One subsystem of KBase model GCF_000010665.1, a genome-scale metabolic model of Solidesulfovibrio magneticus RS-1: 5 reactions and 1 gene.
The model file names no subsystems; reactions are grouped by the subsystem or pathway that their identifiers have in BiGG, VMH, KEGG or MetaCyc, so a group may be only a fragment of its pathway.

reaction | equation | compartment | EC | gene rule | PMID
(S)-Hydroxydecanoyl-CoA hydro-lyase | (S)-Hydroxydecanoyl-CoA <=> H2O + (2E)-Decenoyl-CoA | cytosol | 4.2.1.17, 4.2.1.74 | DMR_RS05380 | -
(S)-3-Hydroxydodecanoyl-CoA hydro-lyase | (S)-3-Hydroxydodecanoyl-CoA <=> H2O + (2E)-Dodecenoyl-CoA | cytosol | 4.2.1.17, 4.2.1.74 | DMR_RS05380 | -
(S)-3-Hydroxyhexadecanoyl-CoA hydro-lyase | (S)-3-Hydroxyhexadecanoyl-CoA <=> H2O + (2E)-Hexadecenoyl-CoA | cytosol | 4.2.1.17, 4.2.1.74 | DMR_RS05380 | -
(S)-Hydroxyoctanoyl-CoA hydro-lyase | (S)-Hydroxyoctanoyl-CoA <=> H2O + (2E)-Octenoyl-CoA | cytosol | 4.2.1.17, 4.2.1.74 | DMR_RS05380 | -
(S)-3-Hydroxytetradecanoyl-CoA hydro-lyase | (S)-3-Hydroxytetradecanoyl-CoA <=> H2O + (2E)-Tetradecenoyl-CoA | cytosol | 4.2.1.17, 4.2.1.74 | DMR_RS05380 | -

Subsystem: Fatty acid elongation